# Cardiolipin Biosynthesis CL(20:3(11Z,14Z,17Z)/20:4(5Z,8Z,11Z,14Z)/18:2(9Z,12Z)/14:0) (SMP0250364)

Organism: Homo sapiens
Category: Metabolite Pathway / Metabolic

## Summary
Cardiolipin (CL) is an important component of the inner mitochondrial membrane where it constitutes about 20% of the total lipid composition. It is essential for the optimal function of numerous enzymes that are involved in mitochondrial energy metabolism (Wikipedia). Cardiolipin biosynthesis occurs mainly in the mitochondria, but there also exists an alternative synthesis route for CDP-diacylglycerol that takes place in the endoplasmic reticulum. This second route may supplement this pathway. All membrane-localized enzymes are coloured dark green in the image. First, dihydroxyacetone phosphate (or glycerone phosphate) from glycolysis is used by the cytosolic enzyme glycerol-3-phosphate dehydrogenase [NAD(+)] to synthesize sn-glycerol 3-phosphate. Second, the mitochondrial outer membrane enzyme glycerol-3-phosphate acyltransferase esterifies an acyl-group to the sn-1 position of sn-glycerol 3-phosphate to form 1-acyl-sn-glycerol 3-phosphate (lysophosphatidic acid or LPA). Third, the enzyme 1-acyl-sn-glycerol-3-phosphate acyltransferase converts LPA into phosphatidic acid (PA or 1,2-diacyl-sn-glycerol 3-phosphate) by esterifying an acyl-group to the sn-2 position of the glycerol backbone. PA is then transferred to the inner mitochondrial membrane to continue cardiolipin synthesis. Fourth, magnesium-dependent phosphatidate cytidylyltransferase catalyzes the conversion of PA into CDP-diacylglycerol. Fifth, CDP-diacylglycerol--glycerol-3-phosphate 3-phosphatidyltransferase synthesizes phosphatidylglycerophosphate (PGP). Sixth, phosphatidylglycerophosphatase and protein-tyrosine phosphatase dephosphorylates PGP to form phosphatidylglycerol (PG). Last, cardiolipin synthase catalyzes the synthesis of cardiolipin by transferring a phosphatidyl group from a second CDP-diacylglycerol to PG. It requires a divalent metal cation cofactor.

## Proteins
Glycerol-3-phosphate dehydrogenase [NAD(+)], cytoplasmic (GPD1, P21695); 1-Acyl-sn-glycerol-3-phosphate acyltransferase epsilon (AGPAT5, Q9NUQ2); Phosphatidate cytidylyltransferase 2 (CDS2, O95674); CDP-diacylglycerol--glycerol-3-phosphate 3-phosphatidyltransferase, mitochondrial (PGS1, Q32NB8); Phosphatidylglycerophosphatase and protein-tyrosine phosphatase 1 (PTPMT1, Q8WUK0); Cardiolipin synthase (CRLS1, Q9UJA2); Glycerol-3-phosphate acyltransferase

## Genes in the diagram
GPAM

## Metabolites
Arachidonyl-CoA; Coenzyme A; Cytidine monophosphate; Cytidine triphosphate; Dihydroxyacetone phosphate; Eicosatrienoyl-CoA; Glycerol 3-phosphate; Hydrogen Ion; NAD; NADH; PG(16:0/16:0); Phosphate; Pyrophosphate; Water

## Reactions among these elements
1. Dihydroxyacetone phosphate + NADH => Glycerol 3-phosphate + NAD; catalysed by Glycerol-3-phosphate dehydrogenase [NAD(+)], cytoplasmic (GPD1)

## References
PMID 16678169, PMID 21173190, PMID 22409430, PMID 16460752, PMID 24549054, PMID 7772607, PMID 14702039, PMID 17974005